One subsystem of Escherichia coli str. K-12 substr. MG1655after shrinking model's content (Porthmeus/MeMoMe), a genome-scale metabolic model of Escherichia coli str. K-12 substr. MG1655: 7 reactions and 9 genes.

1. homoserine O-succinyltransferase, EC 2.3.1.46
   L-homoserine + Succinyl-CoA -> CoA + O-Succinyl-L-homoserine  (cytoplasm)
   Genes: 511145.12.peg.4125

2. O-succinylhomoserine lyase (H2S), irreversible, EC 4.2.99.9
   Hydrogen sulfide + O-Succinyl-L-homoserine -> H+ + L-homocysteine + Succinate  (cytoplasm)
   Genes: 511145.12.peg.4059

3. Methionine Synthase, EC 2.1.1.13
   5-Methyltetrahydrofolate + L-homocysteine -> H+ + L-methionine + 5,6,7,8-Tetrahydrofolate  (cytoplasm)
   Genes: 511145.12.peg.4132

4. Methionine Adenosyltransferase, EC 2.5.1.6
   ATP + H2O + L-methionine -> S-Adenosyl-L-methionine + phosphate + Diphosphate  (cytoplasm)
   Genes: 511145.12.peg.3035

5. Serine acetyltransferase (EC 2.3.1.30)
   Acetyl-CoA + L-serine -> O-Acetyl-L-serine + CoA  (cytoplasm)
   Genes: 511145.12.peg.350 or 511145.12.peg.3726

6. cysteine synthase (Thiosulfate), EC 2.5.1.47
   O-Acetyl-L-serine + Reduced thioredoxin + thiosulfate(2-) <-> acetate + L-cysteine + H+ + Sulfite + Oxidized thioredoxin  (cytoplasm)
   Genes: 511145.12.peg.2508 or 511145.12.peg.2516

7. Cysteine Desulfhydrase, EC 4.4.1.1
   L-cysteine + H2O -> Hydrogen sulfide + Ammonium + pyruvate  (cytoplasm)
   Genes: 511145.12.peg.3102

Genes: 511145.12.peg.3102, 511145.12.peg.2508, 511145.12.peg.2516, 511145.12.peg.4125, 511145.12.peg.3035, 511145.12.peg.4132, 511145.12.peg.350, 511145.12.peg.3726, 511145.12.peg.4059

Subsystem: Methionine and cysteine metabolism